# De Novo Triacylglycerol Biosynthesis TG(20:4(8Z,11Z,14Z,17Z)/22:0/22:4(7Z,10Z,13Z,16Z)) (SMP0076889, PW077905)

Organism: Bos taurus
Category: Metabolite Pathway / Metabolic

## Summary
A triglyceride (TG, triacylglycerol, TAG, or triacylglyceride) is an ester derived from glycerol and three fatty acids. Triglycerides are the main constituents of body fat in humans and other animals, as well as vegetable fat. They are also present in the blood to enable the bidirectional transference of adipose fat and blood glucose from the liver, and are a major component of human skin oils (Wikipedia). De novo biosynthesis of triglycerides is also known as the phosphatidic acid pathway, and it is mainly associated with the liver and adipose tissue. All membrane-localized enzymes are coloured dark green in the image. First, dihydroxyacetone phosphate (or glycerone phosphate) from glycolysis is used by the cytosolic enzyme glycerol-3-phosphate dehydrogenase [NAD(+)] to synthesize sn-glycerol 3-phosphate. Second, the mitochondrial outer membrane enzyme glycerol-3-phosphate acyltransferase esterifies an acyl-group to the sn-1 position of sn-glycerol 3-phosphate to form 1-acyl-sn-glycerol 3-phosphate (lysophosphatidic acid or LPA). The next three steps are localized to the endoplasmic reticulum membrane. The enzyme 1-acyl-sn-glycerol-3-phosphate acyltransferase converts LPA into phosphatidic acid (1,2-diacyl-sn-glycerol 3-phosphate) by esterifying an acyl-group to the sn-2 position of the glycerol backbone. Next, magnesium-dependent phosphatidate phosphatase catalyzes the conversion of phosphatidic acid into diacylglycerol. Last, the enzyme diacylglycerol O-acyltransferase synthesizes triacylglycerol from diacylglycerol and a fatty acyl-CoA.

## Reactions and transport
1. NADH + Dihydroxyacetone phosphate + Hydrogen Ion => NAD + Glycerol 3-phosphate; catalyst: Glycerol-3-phosphate dehydrogenase [NAD(+)], cytoplasmic (GPD1)
2. Eicosatetraenoyl-CoA + Glycerol 3-phosphate => Coenzyme A + LPA(20:4(8Z,11Z,14Z,17Z)/0:0); catalyst: Dihydroxyacetone phosphate acyltransferase (GNPAT)
3. Transport: LPA(20:4(8Z,11Z,14Z,17Z)/0:0) [Mitochondrial Outer Membrane] => LPA(20:4(8Z,11Z,14Z,17Z)/0:0) [Endoplasmic Reticulum Membrane]
4. LPA(20:4(8Z,11Z,14Z,17Z)/0:0) + Docosanoyl-CoA => Coenzyme A + PA(20:4(8Z,11Z,14Z,17Z)/22:0); catalyst: 1-acyl-sn-glycerol-3-phosphate acyltransferase alpha (AGPAT1)
5. PA(20:4(8Z,11Z,14Z,17Z)/22:0) + Water => DG(20:4(8Z,11Z,14Z,17Z)/22:0/0:0) + Phosphate; catalyst: Lipin 1 (LPIN1)
6. DG(20:4(8Z,11Z,14Z,17Z)/22:0/0:0) + Adrenoyl-CoA => Coenzyme A + TG(20:4(8Z,11Z,14Z,17Z)/22:0/22:4(7Z,10Z,13Z,16Z)); catalyst: Diacylglycerol O-acyltransferase 1 (DGAT1)

## Linked pathways
Glycolysis via Dihydroxyacetone phosphate

## Proteins
Glycerol-3-phosphate dehydrogenase [NAD(+)], cytoplasmic (GPD1, Q5EA88); Dihydroxyacetone phosphate acyltransferase (GNPAT, A4IF87); Lipin 1 (LPIN1, E1BPE8); Diacylglycerol O-acyltransferase 1 (DGAT1, Q8MK44); 1-acyl-sn-glycerol-3-phosphate acyltransferase alpha (AGPAT1, Q95JH2)

## Metabolites
Adrenoyl-CoA; Coenzyme A; DG(20:4(8Z,11Z,14Z,17Z)/22:0/0:0); Dihydroxyacetone phosphate; Docosanoyl-CoA; Eicosatetraenoyl-CoA; Glycerol 3-phosphate; Hydrogen Ion; LPA(20:4(8Z,11Z,14Z,17Z)/0:0); NAD; NADH; PA(20:4(8Z,11Z,14Z,17Z)/22:0); Phosphate; TG(20:4(8Z,11Z,14Z,17Z)/22:0/22:4(7Z,10Z,13Z,16Z)); Water

## References
PMID 8944226, PMID 16305752, PMID 11860120, PMID 19393038, PMID 11827942, PMID 12077321